Organism: Clostridium saccharolyticum
Category: Metabolite Pathway / Metabolic
Propagated by homology from SMP0653507

Description
The metabolism of 1-Acyl-sn-glycero-3-phosphoethanolamine compounds represents a tightly coordinated sequence of biosynthetic and degradative processes that connect lipid metabolism with central carbon pathways such as glycolysis. The pathway typically begins with the formation of glycerol 3-phosphate, generated through the NADPH-dependent reduction of dihydroxyacetone phosphate (DHAP) by glycerol-3-phosphate dehydrogenase, linking the lipid pathway to glycolytic intermediates. This glycerol 3-phosphate then serves as a foundational scaffold for phospholipid biosynthesis. In the first acylation step, glycerol-3-phosphate acyltransferase transfers an acyl group from a corresponding acyl-CoA (such as lauroyl-, myristoyl-, or palmitoyl-CoA) to the sn-1 position, producing a lysophosphatidic acid (LysoPA) species. A second acyl chain, typically unsaturated, is added at the sn-2 position by 1-acylglycerol-3-phosphate O-acyltransferase, forming a fully acylated phosphatidic acid (PA). This PA is then activated by CDP-diglyceride synthetase using cytidine triphosphate (CTP) to yield CDP-diacylglycerol (CDP-DG), a key intermediate in the biosynthesis of phospholipids. Through the action of phosphatidylserine synthase, L-serine is incorporated to form phosphatidylserine (PS), which is subsequently decarboxylated by phosphatidylserine decarboxylase to produce phosphatidylethanolamine (PE). This PE can then undergo N-acylation of its ethanolamine headgroup, catalyzed by phospholipase A1, which transfers an additional acyl group (often saturated) from an acyl-CoA to form 1-Acyl-sn-glycero-3-phosphoethanolamine (N-acyl-PE). At this point, the N-acyl-PE molecule may function as a membrane-associated signaling or structural lipid. However, it can also be routed back into central metabolism. Glycerophosphoryl diester phosphodiesterase hydrolyzes the compound to yield 1-acyl-sn-glycerol 3-phosphate, ethanolamine, and a proton. The liberated ethanolamine is further catabolized by ethanolamine ammonia-lyase, which converts it into acetaldehyde and ammonia. Acetaldehyde is then oxidized by acetaldehyde dehydrogenase in the presence of NAD⁺ and Coenzyme A to form acetyl-CoA, a core metabolic intermediate that feeds directly into the TCA cycle or glycolysis via the acetyl-CoA.

Pathway: 1-Acyl-sn-glycero-3-phosphoglycerol (N-C18:0) metabolism (SMP0679516)